A KEGG organism pathway
Organism: Streptomyces sp. VN1 (Prokaryotes > Bacteria > Actinomycetota > Streptomyces)
Genes are placed on KEGG's reference pathway by orthology. The organism may not use every step.
Only part of this genome's gene assignments is listed here.

Genes:
  prcA (EZV63_06435): proteasome alpha subunit [K03432; EC 3.4.25.1]
  prcB (EZV63_06440): proteasome beta subunit [K03433; EC 3.4.25.1]
  arc (EZV63_06460): proteasome-associated ATPase [K13527]

The pathway described above: Proteasome - Streptomyces sp. VN1
KEGG pathway strv03050
Class: Genetic Information Processing > Folding, sorting and degradation

The proteasome is a protein-destroying apparatus involved in many essential cellular functions, such as regulation of cell cycle, cell differentiation, signal transduction pathways, antigen processing for appropriate immune responses, stress signaling, inflammatory responses, and apoptosis. It is capable of degrading a variety of cellular proteins in a rapid and timely fashion and most substrate proteins are modified by ubiquitin before their degradation by the proteasome. The proteasome is a large protein complex consisting of a proteolytic core called the 20S particle and ancillary factors that regulate its activity in various ways. The most common form is the 26S proteasome containing one 20S core particle and two 19S regulatory particles that enable the proteasome to degrade ubiquitinated proteins by an ATP-dependent mechanism. Another form is the immunoproteasome containing two 11S regulatory particles, PA28 alpha and PA28 beta, which are induced by interferon gamma under the conditions of intensified immune response. Other regulatory particles include PA28 gamma and PA200. Although PA28 gamma also belongs to a family of activators of the 20S proteasome, it is localized within the nucleus and forms a homoheptamer. PA28 gamma has been implicated in the regulation of cell cycle progression and apoptosis. PA200 has been identified as a large nuclear protein that stimulates proteasomal hydrolysis of peptides.
